A KEGG organism pathway
Organism: Azospirillum sp. B510 (Prokaryotes > Bacteria > Alphaproteobacteria > Azospirillum)
Genes are placed on KEGG's reference pathway by orthology. The organism may not use every step.

## Interactions and regulation (reference wiring, genes placed by orthology)
Key: -> activation, -| inhibition, => induced expression, =| repressed expression, --- binding, -+- dissociation, ..> indirect effect, -/- lost interaction, ... state change.
Sulfate/Thiosulfate is linked to the complex of cysA + cysW + cysU (relation type not given)
Orthophosphate is linked to the complex of pstB + pstA + pstC + pstS/AZL_000240 [pstS]/AZL_e02100 [pstS] (relation type not given)
Tungstate is linked to the complex of AZL_007250 [tupB] + AZL_007240 [tupA] (relation type not given)
Nitrate/Nitrite/Cyanate is linked to the complex of tauB + tauC (relation type not given)
Lipopolysaccharide is linked to the complex of AZL_f01030 [wzt] + AZL_f01040 [wzm] (relation type not given)
Taurine is linked to the complex of tauB + tauC + tauA (relation type not given)
Alkanesulfonate is linked to the complex of tauB + tauC/AZL_b02630 [ssuC] + tauA group (tauA, AZL_013390 [ssuA], AZL_a00830 [ssuA], AZL_a01220 [ssuA], AZL_b02510 [ssuA], AZL_b02550 [ssuA], AZL_e02520 [ssuA]) (relation type not given)
4-Amino-5-hydroxymethyl-2-methylpyrimidine/N-Formyl-4-amino-5-aminomethyl-2-methylpyrimidine is linked to the complex of tauB + tauC + tauA (relation type not given)
L-Glutamate/L-Aspartate is linked to gltL (relation type not given)
Octopine/Nopaline is linked to the complex of AZL_028010 [occP]/AZL_b03730 [occP] + hisQ/nocQ + AZL_028040 [occM]/AZL_b03740 [occM] + nocT group (nocT, AZL_008200 [occT], AZL_020550 [occT], AZL_028020 [occT]) (relation type not given)
Spermidine/Putrescine is linked to the complex of potA + potB + potC + potD/AZL_026680 [potD] (relation type not given)
Fe3+ is linked to the complex of cysA group (cysA, potA, AZL_006080 [afuC], AZL_a03020 [afuC]) + AZL_006090 [afuB] group (AZL_006090 [afuB], AZL_012500 [afuB], AZL_a03030 [afuB], AZL_a07870 [afuB], AZL_a10510 [afuB]) + AZL_006100 [afuA] group (AZL_006100 [afuA], AZL_012430 [afuA], AZL_a03040 [afuA], AZL_a07860 [afuA], AZL_a10530 [afuA]) (relation type not given)
Molybdate is linked to the complex of modC + modB + modA (relation type not given)
L-Cystine is linked to the complex of AZL_c01340 [tcyC] + AZL_c01350 [tcyB] + AZL_c01360 [tcyA] (relation type not given)
L-Amino acid is linked to the complex of bztD + bztC + bztB + bztA/AZL_d00590 [aapJ] (relation type not given)
Lipoprotein is linked to the complex of lolD + lolE (relation type not given)
Putrescine is linked to the complex of potC + potA + potD + potB (relation type not given)
Lipopolysaccharide is linked to the complex of AZL_001080 [lptB] + AZL_011730 [lptG] + AZL_c05280 [lptF] (relation type not given)
Heme is linked to the complex of ccmA + ccmB + ccmC (relation type not given)
Maltose/Maltodextrin is linked to mtlK/AZL_a07910 [msmX] (relation type not given)
Betaine/Choline/L-Proline is linked to the complex of proV/AZL_c02470 [proV] + proW + proX (relation type not given)
Betaine/Choline/L-Proline is linked to the complex of AZL_a10060 [opuA] + AZL_a10050 [opuBD]/AZL_a10070 [opuBD] + AZL_a10040 [opuC] (relation type not given)
Galactose oligosaccharide/Cyclomaltodextrin/Maltodextrin is linked to mtlK/AZL_a07910 [msmX] (relation type not given)
L-Valine/L-Leucine/L-Isoleucine is linked to the complex of livF/AZL_d00580 [livF] + livG/AZL_a04240 [livG]/AZL_a06780 [livG] + livM group (livM, livH, livG, AZL_005580 [livH], AZL_014100 [livM], AZL_a04240 [livG], AZL_a06770 [livM], AZL_d00560 [livM]) + livH group (livH, AZL_005580 [livH], AZL_014090 [livH], AZL_024600 [livH], AZL_a02520 [livH], AZL_a04230 [livH], AZL_a06760 [livH], AZL_b04240 [livH], AZL_d00550 [livH]) + livK group (livK, AZL_005590 [livK], AZL_014080 [livK], AZL_024610 [livK], AZL_a04220 [livK], AZL_a06750 [livK], AZL_b04230 [livK], AZL_d00540 [livK], AZL_d01660 [livK]) (relation type not given)
Melibiose/Raffinose/Isomaltotriose is linked to AZL_a07910 [msmX] (relation type not given)
Mannitol/D-Sorbitol is linked to the complex of mtlK/AZL_a07910 [msmX] + mtlG + mtlF + mtlE (relation type not given)
D-Methionine is linked to the complex of metN + metI + metQ (relation type not given)
Urea is linked to the complex of livF + livG + livM + livH + livK (relation type not given)
Sucrose/Maltose/alpha,alpha-Trehalose is linked to AZL_a07910 [msmX] (relation type not given)
Oligopeptide is linked to the complex of AZL_d02280 [oppF] + AZL_d02270 [oppC] + AZL_d02260 [oppB] + AZL_b00540 [oppA] (relation type not given)
Dipeptide/Heme/5-Aminolevulinate is linked to the complex of AZL_a03720 [dppF] + AZL_a03710 [dppD] + AZL_a03700 [dppC] + AZL_a03690 [dppB] + AZL_a03680 [dppA]/AZL_c02410 [dppA] (relation type not given)
alpha,alpha-Trehalose/Maltose is linked to mtlK (relation type not given)
Glutathione is linked to the complex of AZL_a08310 [gsiA] + AZL_a08280 [gsiD] + AZL_a08290 [gsiC] + AZL_a08300 [gsiB] (relation type not given)
Nickel(2+) is linked to the complex of AZL_008810 [nikE] + AZL_008800 [nikD] + AZL_008790 [nikC] + AZL_008780 [nikB] + AZL_008770 [nikA] (relation type not given)
Cellobiose is linked to AZL_a07910 [msmX] (relation type not given)
alpha-1,5-L-Arabinobiose/alpha-1,5-L-Arabinotriose/alpha-1,5-L-Arabinotetraose is linked to AZL_a07910 [msmX] (relation type not given)
Chitobiose is linked to AZL_a07910 [msmX] (relation type not given)
Phospholipid is linked to the complex of AZL_e01700 [mlaF]/AZL_e01950 [mlaF] + AZL_e01710 [mlaE]/AZL_e01940 [mlaE] + AZL_009160 [mlaC] + AZL_020040 [mlaD]/AZL_e01960 [mlaD] (relation type not given)
D-Glucose/D-Mannose is linked to the complex of AZL_a07910 [msmX] + AZL_a07900 [gtsC] + AZL_a07890 [gtsB] + AZL_a07960 [gtsA] (relation type not given)
Adenosine/Inosine/Uridine is linked to the complex of tmpC group (tmpC, AZL_021090 [bmpA], AZL_a03970 [bmpA], AZL_a09110 [bmpA]) + AZL_021100 [nupC] group (AZL_021100 [nupC], AZL_a03940 [nupC], AZL_a04180 [nupC], AZL_a09130 [nupC]) + AZL_021120 [nupA] group (AZL_021120 [nupA], AZL_a03960 [nupA], AZL_a09150 [nupA], AZL_d03160 [nupA]) + AZL_021110 [nupB] group (AZL_021110 [nupB], AZL_a03950 [nupB], AZL_a04190 [nupB], AZL_a09120 [nupB]) (relation type not given)
Zinc cation is linked to the complex of znuC + znuB + znuA (relation type not given)
D-Xylose is linked to the complex of xylG + xylH + xylF (relation type not given)
AI-2/D-Ribose/D-Xylose is linked to the complex of rbsA/AZL_a02400 [rbsA] + mglC/rbsC + rbsB (relation type not given)
D-Galactofuranose is linked to the complex of AZL_e03600 [ytfQ] + AZL_e03590 [ytfR] + AZL_e03570 [ytfT]/AZL_e03580 [ytfT] (relation type not given)
Biotin is linked to the complex of AZL_c03360 [bioN] + cbiO + bioY (relation type not given)
Biotin is linked to bioY (relation type not given)
sn-Glycerol 3-phosphate is linked to the complex of AZL_006710 [ugpC] + ugpE + ugpA + ugpB (relation type not given)
myo-Inositol is linked to the complex of rbsA + rbsC + rbsB (relation type not given)
Glycerol is linked to the complex of AZL_e03070 [glpS] + AZL_e03040 [glpQ] + AZL_e03050 [glpP] + AZL_e03020 [glpV] + AZL_e03060 [glpT] (relation type not given)

## Genes
AZL_000240: phosphate transport system substrate-binding protein [K02040]
pstC (AZL_000250): phosphate transport system permease protein [K02037]
pstA (AZL_000260): phosphate transport system permease protein [K02038]
pstB (AZL_000270): phosphate transport system ATP-binding protein [K02036; EC 7.3.2.1]
AZL_001080: ABC transporter ATP-binding protein [K06861; EC 7.5.2.5]
pstS (AZL_001230): phosphate transport system substrate-binding protein [K02040]
AZL_003280: ATP-binding cassette, subfamily B, heavy metal transporter [K24821]
potB (AZL_003300): spermidine/putrescine transport system permease protein [K11071]
potC (AZL_003310): spermidine/putrescine transport system permease protein [K11070]
AZL_004240: microcin C transport system ATP-binding protein [K13896]
AZL_004250: microcin C transport system permease protein [K13895]
AZL_004260: microcin C transport system permease protein [K13894]
AZL_004270: microcin C transport system substrate-binding protein [K13893]
AZL_004280: microcin C transport system substrate-binding protein [K13893]
livF (AZL_005560): branched-chain amino acid transport system ATP-binding protein [K01996]
livG (AZL_005570): branched-chain amino acid transport system ATP-binding protein [K01995]
AZL_005580: branched-chain amino acid transport system permease protein [K01997, K01998]
AZL_005590: branched-chain amino acid transport system substrate-binding protein [K01999]
AZL_006080: iron(III) transport system ATP-binding protein [K02010; EC 7.2.2.7]
AZL_006090: iron(III) transport system permease protein [K02011]
AZL_006100: iron(III) transport system substrate-binding protein [K02012]
ugpB (AZL_006680): sn-glycerol 3-phosphate transport system substrate-binding protein [K05813]
ugpA (AZL_006690): sn-glycerol 3-phosphate transport system permease protein [K05814]
ugpE (AZL_006700): sn-glycerol 3-phosphate transport system permease protein [K05815]
AZL_006710: multiple sugar transport system ATP-binding protein [K05816; EC 7.6.2.10]
AZL_007240: tungstate transport system substrate-binding protein [K05772]
AZL_007250: tungstate transport system permease protein [K05773]
AZL_008200: octopine/nopaline transport system substrate-binding protein [K10018]
AZL_008770: nickel transport system substrate-binding protein [K15584]
AZL_008780: nickel transport system permease protein [K15585]
AZL_008790: nickel transport system permease protein [K15586]
AZL_008800: peptide/nickel transport system ATP-binding protein [K15587; EC 7.2.2.11]
AZL_008810: peptide/nickel transport system ATP-binding protein [K10824; EC 7.2.2.11]
AZL_009160: phospholipid transport system substrate-binding protein [K07323]
AZL_011730: lipopolysaccharide export system permease protein [K11720]
AZL_012430: iron(III) transport system substrate-binding protein [K02012]
cysA (AZL_012440): sulfate transport system ATP-binding protein [K02010; EC 7.2.2.7]
AZL_012450: ATP-binding cassette subfamily B [K11085; EC 7.5.2.6]
AZL_012500: iron(III) transport system permease protein [K02011]
bztA (AZL_012900): general L-amino acid transport system substrate-binding protein [K09969]
bztB (AZL_012910): general L-amino acid transport system permease protein [K09970]
bztC (AZL_012920): general L-amino acid transport system permease protein [K09971]
bztD (AZL_012930): general L-amino acid transport system ATP-binding protein [K09972; EC 7.4.2.1]
AZL_013390: sulfonate transport system substrate-binding protein [K15553]
tauC (AZL_013400): sulfonate/nitrate/taurine transport system permease protein [K15554]
tauB (AZL_013410): sulfonate/nitrate/taurine transport system ATP-binding protein [K15555; EC 7.6.2.14]
AZL_014080: branched-chain amino acid transport system substrate-binding protein [K01999]
AZL_014090: branched-chain amino acid transport system permease protein [K01997]
AZL_014100: branched-chain amino acid transport system permease protein [K01998]
tauB (AZL_014930): sulfonate/nitrate/taurine transport system ATP-binding protein [K15600]
tauC (AZL_014940): sulfonate/nitrate/taurine transport system permease protein [K15599]
tauA (AZL_014950): sulfonate/nitrate/taurine transport system substrate-binding protein [K15598]
modC (AZL_015240): molybdate transport system ATP-binding protein [K02017; EC 7.3.2.5]
modB (AZL_015250): molybdate transport system permease protein [K02018]
modA (AZL_015260): molybdate transport system substrate-binding protein [K02020]
tauA (AZL_016440): sulfonate/nitrate/taurine transport system substrate-binding protein [K15553]
tauC (AZL_016450): sulfonate/nitrate/taurine transport system permease protein [K15554]
tauB (AZL_016460): sulfonate/nitrate/taurine transport system ATP-binding protein [K15555; EC 7.6.2.14]
proX (AZL_018060): glycine betaine/proline transport system substrate-binding protein [K02002]
AZL_020040: phospholipid/cholesterol/gamma-HCH transport system substrate-binding protein [K02067]
AZL_020550: octopine/nopaline transport system substrate-binding protein [K10018]
AZL_021090: basic membrane protein A and related proteins [K07335]
AZL_021100: general nucleoside transport system permease protein [K23536]
AZL_021110: general nucleoside transport system permease protein [K23535]
AZL_021120: general nucleoside transport system ATP-binding protein [K23537]
lolD (AZL_021210): lipoprotein-releasing system ATP-binding protein [K09810; EC 7.6.2.-]
lolE (AZL_021220): lipoprotein-releasing system permease protein [K09808]
livH (AZL_023940): branched-chain amino acid transport system permease protein [K01997]
livF (AZL_024570): branched-chain amino acid transport system ATP-binding protein [K01996]
livG (AZL_024580): branched-chain amino acid transport system ATP-binding protein [K01995]
livM (AZL_024590): branched-chain amino acid transport system permease protein [K01998]
AZL_024600: branched-chain amino acid transport system permease protein [K01997]
AZL_024610: branched-chain amino acid transport system substrate-binding protein [K01999]
potA (AZL_026670): spermidine/putrescine transport system ATP-binding protein [K11072; EC 7.6.2.11]
AZL_026680: spermidine/putrescine transport system substrate-binding protein [K11069]
ccmB (AZL_027980): heme exporter membrane protein [K02194]
ccmA (AZL_027990): heme exporter ATP-binding protein [K02193; EC 7.6.2.5]
AZL_028010: polar amino acid transport system ATP-binding protein [K10021; EC 7.4.2.1]
AZL_028020: octopine/nopaline transport system substrate-binding protein [K10018]
hisQ (AZL_028030): histidine transport system permease protein [K10020]
AZL_028040: octopine/nopaline transport system permease protein [K10019]
ccmC (AZL_028660): heme exporter membrane protein [K02195]
AZL_028670: heme exporter protein D [K02196]
livK (AZL_a00220): branched-chain amino acid transport system substrate-binding protein [K11959]
livH (AZL_a00230): branched-chain amino acid transport system permease protein [K11960]
livM (AZL_a00240): branched-chain amino acid transport system permease protein [K11961]
livG (AZL_a00250): branched-chain amino acid transport system ATP-binding protein [K11962]
livF (AZL_a00260): branched-chain amino acid transport system ATP-binding protein [K11963]
tauC (AZL_a00780): sulfonate/nitrate/taurine transport system permease protein [K15554]
tauB (AZL_a00790): sulfonate/nitrate/taurine transport system ATP-binding protein [K15555; EC 7.6.2.14]
tauA (AZL_a00800): sulfonate/nitrate/taurine transport system substrate-binding protein [K15553]
AZL_a00830: sulfonate transport system substrate-binding protein [K15553]
bztC (AZL_a01050): general L-amino acid transport system permease protein [K09971]
bztB (AZL_a01060): general L-amino acid transport system permease protein [K09970]
bztA (AZL_a01070): general L-amino acid transport system substrate-binding protein [K09969]
metI (AZL_a01150): D-methionine transport system permease protein [K02072]
metN (AZL_a01160): D-methionine transport system ATP-binding protein [K02071]
metQ (AZL_a01170): D-methionine transport system substrate-binding protein [K02073]
AZL_a01220: sulfonate transport system substrate-binding protein [K15553]
tauB (AZL_a01230): sulfonate/nitrate/taurine transport system ATP-binding protein [K15555; EC 7.6.2.14]
tauC (AZL_a01240): sulfonate/nitrate/taurine transport system permease protein [K15554]
tauA (AZL_a01260): sulfonate/nitrate/taurine transport system substrate-binding protein [K15553]
livK (AZL_a01310): branched-chain amino acid transport system substrate-binding protein [K01999]
livK (AZL_a01320): branched-chain amino acid transport system substrate-binding protein [K01999]
livH (AZL_a01330): branched-chain amino acid transport system permease protein [K01997, K01998]
livG (AZL_a01340): branched-chain amino acid transport system ATP-binding protein [K01995]
livF (AZL_a01350): branched-chain amino acid transport system ATP-binding protein [K01996]
AZL_a02350: ATP-binding cassette, subfamily B, bacterial HlyB/CyaB [K11004]
mglC (AZL_a02390): methyl-galactoside transport system permease protein [K10440]
AZL_a02400: ABC transporter ATP-binding protein [K10441; EC 7.5.2.7]
livG (AZL_a02500): branched-chain amino acid transport system ATP-binding protein [K01995]
AZL_a02520: branched-chain amino acid transport system permease protein [K01997]
livM (AZL_a02530): branched-chain amino acid transport system permease protein [K01998]
livK (AZL_a02540): branched-chain amino acid transport system substrate-binding protein [K01999]
livF (AZL_a02550): branched-chain amino acid transport system ATP-binding protein [K01996]
AZL_a02660: ATP-binding cassette, subfamily C, type I secretion system permease/ATPase [K12536]
AZL_a03020: ABC transporter ATP-binding protein [K02010; EC 7.2.2.7]
AZL_a03030: iron(III) transport system permease protein [K02011]
AZL_a03040: iron(III) transport system substrate-binding protein [K02012]
AZL_a03680: dipeptide transport system substrate-binding protein [K12368]
AZL_a03690: dipeptide transport system permease protein [K12369]
AZL_a03700: dipeptide transport system permease protein [K12370]
AZL_a03710: dipeptide transport system ATP-binding protein [K12371]
AZL_a03720: dipeptide transport system ATP-binding protein [K12372]
livK (AZL_a03830): branched-chain amino acid transport system substrate-binding protein [K01999]
AZL_a03940: general nucleoside transport system permease protein [K23536]
AZL_a03950: general nucleoside transport system permease protein [K23535]
AZL_a03960: general nucleoside transport system ATP-binding protein [K23537]
AZL_a03970: basic membrane protein A and related proteins [K07335]
AZL_a04180: general nucleoside transport system permease protein [K23536]
AZL_a04190: general nucleoside transport system permease protein [K23535]
AZL_a04220: branched-chain amino acid transport system substrate-binding protein [K01999]
AZL_a04230: branched-chain amino acid transport system permease protein [K01997]
AZL_a04240: branched-chain amino acid transport system ATP-binding protein [K01995, K01998]
livF (AZL_a04250): branched-chain amino acid transport system ATP-binding protein [K01996]
tauA (AZL_a04780): sulfonate/nitrate/taurine transport system substrate-binding protein [K15553]
tauB (AZL_a04810): sulfonate/nitrate/taurine transport system ATP-binding protein [K15555; EC 7.6.2.14]
tauC (AZL_a04820): sulfonate/nitrate/taurine transport system permease protein [K15554]
tauA (AZL_a04830): sulfonate/nitrate/taurine transport system substrate-binding protein [K15553]
gltL (AZL_a04930): glutamate/aspartate transport system ATP-binding protein [K10004; EC 7.4.2.1]
livH (AZL_a05310): branched-chain amino acid transport system permease protein [K01997]
livM (AZL_a05320): branched-chain amino acid transport system permease protein [K01998]
livG (AZL_a05330): branched-chain amino acid transport system ATP-binding protein [K01995]
livF (AZL_a05740): branched-chain amino acid transport system ATP-binding protein [K01996]
rbsA (AZL_a06330): ribose transport system ATP-binding protein [K10441; EC 7.5.2.7]
rbsC (AZL_a06340): ribose transport system permease protein [K10440]
rbsB (AZL_a06350): ribose transport system substrate-binding protein [K10439]
AZL_a06750: branched-chain amino acid transport system substrate-binding protein [K01999]
AZL_a06760: branched-chain amino acid transport system permease protein [K01997]
AZL_a06770: branched-chain amino acid transport system permease protein [K01998]
AZL_a06780: branched-chain amino acid transport system ATP-binding protein [K01995]
livF (AZL_a06790): branched-chain amino acid transport system ATP-binding protein [K01996]
cysA (AZL_a07040): sulfate transport system ATP-binding protein [K02045; EC 7.3.2.3]
cysW (AZL_a07050): sulfate transport system permease protein [K02047]
cysU (AZL_a07060): sulfate transport system permease protein [K02046]
sbp (AZL_a07070): sulfate transport system substrate-binding protein [K23163]
AZL_a07180: ATP-binding cassette, subfamily C, type I secretion system permease/ATPase [K12536]
yojI (AZL_a07720): ATP-binding cassette transporter [K06159]
AZL_a07860: iron(III) transport system substrate-binding protein [K02012]
AZL_a07870: iron(III) transport system permease protein [K02011]
AZL_a07890: glucose/mannose transport system permease protein [K17316]
AZL_a07900: glucose/mannose transport system permease protein [K17317]
AZL_a07910: multiple sugar transport system ATP-binding protein [K10112; EC 7.5.2.-]
AZL_a07960: glucose/mannose transport system substrate-binding protein [K17315]
AZL_a08280: glutathione transport system permease protein [K13891]
AZL_a08290: glutathione transport system permease protein [K13890]
AZL_a08300: glutathione transport system substrate-binding protein [K13889]
AZL_a08310: glutathione transport system ATP-binding protein [K13892]
nocT (AZL_a08430): octopine/nopaline transport system substrate-binding protein [K10018]
AZL_a09110: basic membrane protein A and related proteins [K07335]
AZL_a09120: general nucleoside transport system permease protein [K23535]
AZL_a09130: general nucleoside transport system permease protein [K23536]
AZL_a09150: general nucleoside transport system ATP-binding protein [K23537]
AZL_a10040: osmoprotectant transport system substrate-binding protein [K05845]
AZL_a10050: osmoprotectant transport system permease protein [K05846]
AZL_a10060: osmoprotectant transport system ATP-binding protein [K05847; EC 7.6.2.9]
AZL_a10070: osmoprotectant transport system permease protein [K05846]
tmpC (AZL_a10210): basic membrane protein A and related proteins [K07335]
AZL_a10510: iron(III) transport system permease protein [K02011]
potA (AZL_a10520): spermidine/putrescine transport system ATP-binding protein [K02010; EC 7.2.2.7]
AZL_a10530: iron(III) transport system substrate-binding protein [K02012]
xylG (AZL_b00040): D-xylose transport system ATP-binding protein [K10545; EC 7.5.2.10]
xylH (AZL_b00050): D-xylose transport system permease protein [K10544]
xylF (AZL_b00060): D-xylose transport system substrate-binding protein [K10543]
AZL_b00540: oligopeptide transport system substrate-binding protein [K15580]
rbsC (AZL_b01000): ribose transport system permease protein [K17209]
rbsA (AZL_b01010): ribose transport system ATP-binding protein [K17210]
rbsB (AZL_b01020): ribose transport system substrate-binding protein [K17208]
AZL_b01100: ATP-binding cassette, subfamily C, bacterial LapB [K12541]
tauC (AZL_b02470): sulfonate/nitrate/taurine transport system permease protein [K15554]
tauB (AZL_b02480): sulfonate/nitrate/taurine transport system ATP-binding protein [K15555; EC 7.6.2.14]
tauA (AZL_b02490): sulfonate/nitrate/taurine transport system substrate-binding protein [K15553]
AZL_b02510: sulfonate transport system substrate-binding protein [K15553]
AZL_b02550: sulfonate transport system substrate-binding protein [K15553]
tauB (AZL_b02560): sulfonate/nitrate/taurine transport system ATP-binding protein [K15555; EC 7.6.2.14]
tauC (AZL_b02570): sulfonate/nitrate/taurine transport system permease protein [K15554]
tauA (AZL_b02590): sulfonate/nitrate/taurine transport system substrate-binding protein [K15553]
tauB (AZL_b02620): sulfonate/nitrate/taurine transport system ATP-binding protein [K15555; EC 7.6.2.14]
AZL_b02630: sulfonate transport system permease protein [K15554]
tauA (AZL_b02650): sulfonate/nitrate/taurine transport system substrate-binding protein [K15551]
tauB (AZL_b02660): sulfonate/nitrate/taurine transport system ATP-binding protein [K10831; EC 7.6.2.7]
tauC (AZL_b02670): sulfonate/nitrate/taurine transport system permease protein [K15552]
rbsB (AZL_b03510): ribose transport system substrate-binding protein [K10439]
rbsC (AZL_b03520): ribose transport system permease protein [K10440]
rbsA (AZL_b03530): ribose transport system ATP-binding protein [K10441; EC 7.5.2.7]
rbsD (AZL_b03540): high affinity ribose transport protein [K06726; EC 5.4.99.62]
AZL_b03730: polar amino acid transport system ATP-binding protein [K10021; EC 7.4.2.1]
AZL_b03740: octopine/nopaline transport system permease protein [K10019]
nocQ (AZL_b03750): octopine/nopaline transport system permease protein [K10020]
nocT (AZL_b03760): octopine/nopaline transport system substrate-binding protein [K10018]
AZL_b04230: branched-chain amino acid transport system substrate-binding protein [K01999]
AZL_b04240: branched-chain amino acid transport system permease protein [K01997]
livG (AZL_b04250): branched-chain amino acid transport system ATP-binding protein [K01995, K01998]
livF (AZL_b04260): branched-chain amino acid transport system ATP-binding protein [K01996]
mtlK (AZL_b04810): sorbitol/mannitol transport system ATP-binding protein [K10111; EC 7.5.2.-]
mtlG (AZL_b04820): sorbitol/mannitol transport system permease protein [K10229]
mtlF (AZL_b04830): sorbitol/mannitol transport system permease protein [K10228]
mtlE (AZL_b04840): sorbitol/mannitol transport system substrate-binding protein [K10227]
livG (AZL_b05590): branched-chain amino acid transport system ATP-binding protein [K01995]
livH (AZL_b05600): branched-chain amino acid transport system permease protein [K01997]
livM (AZL_b05610): branched-chain amino acid transport system permease protein [K01998]
livK (AZL_b05620): branched-chain amino acid transport system substrate-binding protein [K01999]
livF (AZL_b05630): branched-chain amino acid transport system ATP-binding protein [K01996]
potD (AZL_c00690): spermidine/putrescine transport system substrate-binding protein [K11073]
potA (AZL_c00700): spermidine/putrescine transport system ATP-binding protein [K11076; EC 7.6.2.16]
potB (AZL_c00710): spermidine/putrescine transport system permease protein [K11075]
potC (AZL_c00720): spermidine/putrescine transport system permease protein [K11074]
AZL_c00850: vitamin B12/bleomycin/antimicrobial peptide transport system ATP-binding/permease protein [K02471]
AZL_c01340: polar amino acid transport system ATP-binding protein [K10010; EC 7.4.2.1]
AZL_c01350: L-cystine transport system permease protein [K10009]
AZL_c01360: L-cystine transport system substrate-binding protein [K02424]
proX (AZL_c01750): glycine betaine/proline transport system substrate-binding protein [K02002]
proV (AZL_c01830): glycine betaine/proline transport system ATP-binding protein [K02000; EC 7.6.2.9]
proW (AZL_c01840): glycine betaine/proline transport system permease protein [K02001]
AZL_c02410: dipeptide transport system substrate-binding protein [K12368]
proX (AZL_c02440): glycine betaine/proline transport system substrate-binding protein [K02002]
proW (AZL_c02460): glycine betaine/proline transport system permease protein [K02001]
AZL_c02470: osmoprotectant transport system ATP-binding protein [K02000; EC 7.6.2.9]
cbiO (AZL_c03350): cobalt/nickel transport system ATP-binding protein [K16784; EC 7.6.2.-]
AZL_c03360: biotin transport system permease protein [K16783]
bioY (AZL_c03370): biotin biosynthesis protein [K03523]
livK (AZL_c04370): branched-chain amino acid transport system substrate-binding protein [K01999]
AZL_c04570: ATP-binding cassette, subfamily C, bacterial LapB [K12541]
AZL_c05280: lipopolysaccharide export system permease protein [K07091]
ftsE (AZL_d00080): cell division transport system ATP-binding protein [K09812]
AZL_d00090: cell division transport system permease protein [K09811]
AZL_d00540: branched-chain amino acid transport system substrate-binding protein [K01999]
AZL_d00550: branched-chain amino acid transport system permease protein [K01997]
AZL_d00560: branched-chain amino acid transport system permease protein [K01998]
livG (AZL_d00570): branched-chain amino acid transport system ATP-binding protein [K01995]
AZL_d00580: branched-chain amino acid transport system ATP-binding protein [K01996]
AZL_d00590: general L-amino acid transport system substrate-binding protein [K09969]
bztD (AZL_d00620): general L-amino acid transport system ATP-binding protein [K09972; EC 7.4.2.1]
bztC (AZL_d00630): general L-amino acid transport system permease protein [K09971]
bztB (AZL_d00640): general L-amino acid transport system permease protein [K09970]
bztA (AZL_d00650): general L-amino acid transport system substrate-binding protein [K09969]
znuB (AZL_d00750): zinc transport system permease protein [K09816]
znuC (AZL_d00760): zinc transport system ATP-binding protein [K09817; EC 7.2.2.20]
znuA (AZL_d00770): zinc transport system substrate-binding protein [K09815]
AZL_d01660: branched-chain amino acid transport system substrate-binding protein [K01999]
AZL_d02260: oligopeptide transport system permease protein [K15581]
AZL_d02270: oligopeptide transport system permease protein [K15582]
AZL_d02280: oligopeptide transport system ATP-binding protein [K10823, K15583]
AZL_d03160: general nucleoside transport system ATP-binding protein [K23537]
tmpC (AZL_d03170): basic membrane protein A and related proteins [K07335]
livF (AZL_d03230): branched-chain amino acid transport system ATP-binding protein [K01996]
livG (AZL_d03240): branched-chain amino acid transport system ATP-binding protein [K01995]
metQ (AZL_d03540): D-methionine transport system substrate-binding protein [K02073]
metI (AZL_d03550): D-methionine transport system permease protein [K02072]
metN (AZL_d03560): D-methionine transport system ATP-binding protein [K02071]
metQ (AZL_d03570): D-methionine transport system substrate-binding protein [K02073]
potA (AZL_d03910): spermidine/putrescine transport system ATP-binding protein [K11072; EC 7.6.2.11]
potC (AZL_d03920): spermidine/putrescine transport system permease protein [K11070]
potB (AZL_d03930): spermidine/putrescine transport system permease protein [K11071]
potD (AZL_d03940): spermidine/putrescine transport system substrate-binding protein [K11069]
livH (AZL_d04080): branched-chain amino acid transport system permease protein [K01997]
livM (AZL_d04090): branched-chain amino acid transport system permease protein [K01998]
livG (AZL_d04100): branched-chain amino acid transport system ATP-binding protein [K01995]
livF (AZL_d04110): branched-chain amino acid transport system ATP-binding protein [K01996]
modA (AZL_d04300): molybdate transport system substrate-binding protein [K02020]
AZL_e01420: vitamin B12/bleomycin/antimicrobial peptide transport system ATP-binding/permease protein [K02471]
AZL_e01700: phospholipid/cholesterol/gamma-HCH transport system ATP-binding protein [K02065]
AZL_e01710: phospholipid/cholesterol/gamma-HCH transport system permease protein [K02066]
AZL_e01940: phospholipid/cholesterol/gamma-HCH transport system permease protein [K02066]
AZL_e01950: phospholipid/cholesterol/gamma-HCH transport system ATP-binding protein [K02065]
AZL_e01960: phospholipid/cholesterol/gamma-HCH transport system substrate-binding protein [K02067]
AZL_e02100: phosphate transport system substrate-binding protein [K02040]
pstB (AZL_e02420): phosphate transport system ATP-binding protein [K02036; EC 7.3.2.1]
pstA (AZL_e02430): phosphate transport system permease protein [K02038]
pstC (AZL_e02440): phosphate transport system permease protein [K02037]
pstS (AZL_e02450): phosphate transport system substrate-binding protein [K02040]
AZL_e02520: sulfonate transport system substrate-binding protein [K15553]
tmpC (AZL_e02540): basic membrane protein A and related proteins [K07335]
livK (AZL_e02710): branched-chain amino acid transport system substrate-binding protein [K01999]
livF (AZL_e02730): branched-chain amino acid transport system ATP-binding protein [K01996]
livG (AZL_e02740): branched-chain amino acid transport system ATP-binding protein [K01995]
livM (AZL_e02750): branched-chain amino acid transport system permease protein [K01998]
livH (AZL_e02760): branched-chain amino acid transport system permease protein [K01997]
AZL_e03020: glycerol transport system substrate-binding protein [K17321]
AZL_e03040: glycerol transport system permease protein [K17323]
AZL_e03050: glycerol transport system permease protein [K17322]
AZL_e03060: glycerol transport system ATP-binding protein [K17325]
AZL_e03070: glycerol transport system ATP-binding protein [K17324]
tauB (AZL_e03510): sulfonate/nitrate/taurine transport system ATP-binding protein [K15576]
tauC (AZL_e03520): sulfonate/nitrate/taurine transport system permease protein [K15577]
tauB (AZL_e03530): sulfonate/nitrate/taurine transport system ATP-binding protein [K15578; EC 7.3.2.4]
AZL_e03570: galactofuranose transport system permease protein [K23509]
AZL_e03580: galactofuranose transport system permease protein [K23509]
AZL_e03590: simple sugar transport system ATP-binding protein [K10820; EC 7.5.2.9]
AZL_e03600: galactofuranose transport system substrate-binding protein [K23508]
chvE (AZL_e03660): multiple sugar transport system substrate-binding protein [K10546]
gguA (AZL_e03670): multiple sugar transport system ATP-binding protein [K10548; EC 7.5.2.-]
gguB (AZL_e03680): multiple sugar transport system permease protein [K10547]
bztA (AZL_e03720): general L-amino acid transport system substrate-binding protein [K09969]
AZL_f01030: lipopolysaccharide transport system ATP-binding protein [K09691; EC 7.5.2.14]
AZL_f01040: homopolymeric O-antigen transport system permease protein [K09690]
AZL_f01590: ATP-binding cassette, subfamily B, bacterial HlyB/CyaB [K11004]
AZL_f01850: ATP-binding cassette, subfamily B, bacterial HlyB/CyaB [K11004]

## Compounds on the reference map, across all species
Orthophosphate; L-Glutamate; D-Glucose; Heme; Manganese; Glycine; Zinc cation; L-Alanine; L-Lysine; L-Aspartate; Glutathione; Sulfate; L-Arginine; L-Glutamine; L-Serine; Copper; L-Ornithine; L-Phenylalanine; Urea; Nitrite; Sucrose; sn-Glycerol 3-phosphate; D-Fructose; Oligopeptide; Dipeptide; Choline; Glycerol; Biotin; D-Ribose; L-Leucine; Putrescine; L-Histidine; myo-Inositol; N-Acetyl-D-glucosamine; L-Proline; L-Amino acid; D-Mannose; Cobalt ion; D-Xylose; L-Valine; Cellobiose; L-Threonine; Maltose; Adenosine; Lactose; Nitrate; Taurine; Riboflavin; L-Arabinose; HCO3-; Nickel; Inosine; Uridine; Spermidine; Thiosulfate; Deoxyguanosine; D-Galacturonate; Lipopolysaccharide; Thiamine; Xylitol; Guanosine; Mannitol; L-Isoleucine; 5-Aminolevulinate; Pectate; Cytidine; Carnitine; L-Cystine; Raffinose; Erythritol; Deoxyuridine; Deoxyadenosine; Betaine; D-Sorbitol; D-Methionine; Phospholipid; Deoxycytidine; Choline sulfate; Cyclomaltodextrin; alpha,alpha-Trehalose; Orthophosphoric monoester; Hydroxyproline; Inositol 1-phosphate; 4-Trimethylammoniobutanoate; 4-Amino-5-hydroxymethyl-2-methylpyrimidine; Sodium cation; Cyanate; D-Allose; Phthalate; Xylobiose; Bacitracin; Chitobiose; Nopaline; D-Rhamnose; Xanthosine; Lipoprotein; Maltotriose; Maltodextrin; Oleandomycin; Isomaltotriose; Digalacturonate; 2-Aminoethylphosphonate; Galactose oligosaccharide; Methyl beta-D-galactoside; (E)-4-(Trimethylammonio)but-2-enoate; Octopine; Ciprofloxacin; Melibiose; Deoxyinosine; Vitamin B12; Fe(III)hydroxamate; Fe(III)dicitrate; Fe-enterobactin; Molybdate; Norfloxacin; Capsular polysaccharide; Lipo-oligosaccharide; Teichoic acid; Hemine; Sparfloxacin; Moxifloxacin; Polymyxin B; Colistin sulfate; Fe2+; Fe3+; Alkanesulfonate; Coelichelin; AI-2; Mannopine; Nickel(2+); N-Formyl-4-amino-5-aminomethyl-2-methylpyrimidine; alpha-1,5-L-Arabinobiose; alpha-1,5-L-Arabinotriose; alpha-1,5-L-Arabinotetraose; Aldotetraouronic acid; Tungstate; D-Galactofuranose; S-Methyl-L-cysteine; Maltotetraose

The pathway described above: ABC transporters - Azospirillum sp. B510
KEGG pathway azl02010
Class: Environmental Information Processing > Membrane transport

The ATP-binding cassette (ABC) transporters form one of the largest known protein families, and are widespread in bacteria, archaea, and eukaryotes. They couple ATP hydrolysis to active transport of a wide variety of substrates such as ions, sugars, lipids, sterols, peptides, proteins, and drugs. The structure of a prokaryotic ABC transporter usually consists of three components; typically two integral membrane proteins each having six transmembrane segments, two peripheral proteins that bind and hydrolyze ATP, and a periplasmic (or lipoprotein) substrate-binding protein. Many of the genes for the three components form operons as in fact observed in many bacterial and archaeal genomes. On the other hand, in a typical eukaryotic ABC transporter, the membrane spanning protein and the ATP-binding protein are fused, forming a multi-domain protein with the membrane-spanning domain (MSD) and the nucleotide-binding domain (NBD).
